Cardiolipin Biosynthesis CL(18:4(6Z,9Z,12Z,15Z)/16:1(9Z)/22:5(7Z,10Z,13Z,16Z,19Z)/22:5(7Z,10Z,13Z,16Z,19Z)) (SMP0297512)

Organism: Mus musculus
Category: Metabolite Pathway / Metabolic

Reactions among these elements:
1. Dihydroxyacetone phosphate + NADH => Glycerol 3-phosphate + NAD; catalysed by Glycerol-3-phosphate dehydrogenase [NAD(+)], cytoplasmic (Gpd1)
2. Stearidonoyl-CoA + Glycerol 3-phosphate => Coenzyme A + LysoPA(18:4(6Z,9Z,12Z,15Z)/0:0); catalysed by Glycerol-3-phosphate acyltransferase (Gpam)

Proteins:
Glycerol-3-phosphate dehydrogenase [NAD(+)], cytoplasmic (Gpd1, P13707); Glycerol-3-phosphate dehydrogenase [NAD(+)], cytoplasmic (Gpd1, Q5DTS5); 1-Acyl-sn-glycerol-3-phosphate acyltransferase epsilon (Agpat5, Q9D1E8); 1-acyl-sn-glycerol-3-phosphate acyltransferase epsilon (Agpat5, Q8CGN6); Phosphatidate cytidylyltransferase 2 (Cds2, Q99L43); Phosphatidate cytidylyltransferase 2 (Cds2, Q6NSU1); CDP-diacylglycerol--glycerol-3-phosphate 3-phosphatidyltransferase, mitochondrial (Pgs1, Q8BHF7); CDP-diacylglycerol--glycerol-3-phosphate 3-phosphatidyltransferase, mitochondrial (Pgs1, Q8R4R7); Phosphatidylglycerophosphatase and protein-tyrosine phosphatase 1 (Ptpmt1, Q66GT5); Phosphatidylglycerophosphatase and protein-tyrosine phosphatase 1 (Ptpmt1, Q9D622); Glycerol-3-phosphate acyltransferase; Cardiolipin synthase

Genes in the diagram:
Gpam, Crls1

Metabolites:
CDP-DG(22:5(7Z,10Z,13Z,16Z,19Z)/22:5(7Z,10Z,13Z,16Z,19Z)); Coenzyme A; Cytidine monophosphate; Cytidine triphosphate; Dihydroxyacetone phosphate; Glycerol 3-phosphate; Hydrogen Ion; LysoPA(18:4(6Z,9Z,12Z,15Z)/0:0); NAD; NADH; PA(18:4(6Z,9Z,12Z,15Z)/16:1(9Z)); Palmitoleyl-CoA; PG(16:0/16:0); Phosphate; Pyrophosphate; Stearidonoyl-CoA; Water

Description:
Cardiolipin (CL) is an important component of the inner mitochondrial membrane where it constitutes about 20% of the total lipid composition. It is essential for the optimal function of numerous enzymes that are involved in mitochondrial energy metabolism (Wikipedia). Cardiolipin biosynthesis occurs mainly in the mitochondria, but there also exists an alternative synthesis route for CDP-diacylglycerol that takes place in the endoplasmic reticulum. This second route may supplement this pathway. All membrane-localized enzymes are coloured dark green in the image. First, dihydroxyacetone phosphate (or glycerone phosphate) from glycolysis is used by the cytosolic enzyme glycerol-3-phosphate dehydrogenase [NAD(+)] to synthesize sn-glycerol 3-phosphate. Second, the mitochondrial outer membrane enzyme glycerol-3-phosphate acyltransferase esterifies an acyl-group to the sn-1 position of sn-glycerol 3-phosphate to form 1-acyl-sn-glycerol 3-phosphate (lysophosphatidic acid or LPA). Third, the enzyme 1-acyl-sn-glycerol-3-phosphate acyltransferase converts LPA into phosphatidic acid (PA or 1,2-diacyl-sn-glycerol 3-phosphate) by esterifying an acyl-group to the sn-2 position of the glycerol backbone. PA is then transferred to the inner mitochondrial membrane to continue cardiolipin synthesis. Fourth, magnesium-dependent phosphatidate cytidylyltransferase catalyzes the conversion of PA into CDP-diacylglycerol. Fifth, CDP-diacylglycerol--glycerol-3-phosphate 3-phosphatidyltransferase synthesizes phosphatidylglycerophosphate (PGP). Sixth, phosphatidylglycerophosphatase and protein-tyrosine phosphatase dephosphorylates PGP to form phosphatidylglycerol (PG). Last, cardiolipin synthase catalyzes the synthesis of cardiolipin by transferring a phosphatidyl group from a second CDP-diacylglycerol to PG. It requires a divalent metal cation cofactor.

References:
PMID 3027100, PMID 3755721, PMID 3015943, PMID 1721057, PMID 16682971, PMID 16141072